Arnold2014_WT_cold_Loopless (HAHerrmann/FluxSamplingCol0Fum2): nitrate assimilation
Organism: Arabidopsis thaliana
3 reactions and 4 genes.

- NADH + Nitrate → H2O, water + NAD+ + Nitrite in the cytosol. NO3 reductase (EC 1.7.1.1), encoded by 2*(NIA1 or NIA2).
- Nitrate + NADPH ⇌ H2O, water + NADP+ + Nitrite in the cytosol. NO3 reductase (EC 1.7.1.3), encoded by 2*(NIA1 or NIA2).
- 8 H+, proton + Nitrite + 6 Reduced ferredoxin → 6 Oxidized ferredoxin + Ammonia + 2 H2O, water in the chloroplast. Fd-NO2 reductase (EC 1.7.7.1), encoded by NIR1.

Genes: 2*, NIA1, NIA2, NIR1